Pathway: Arginine and proline metabolism - Escherichia coli O7:K1 CE10
KEGG pathway eoc00330
Organism: Escherichia coli O7:K1 CE10 (Prokaryotes > Bacteria > Enterobacteria > Escherichia)
The steps and any description are KEGG's general ones. This genome's genes are matched to them by orthology.
Class: Metabolism > Amino acid metabolism

[Arginine succinyltransferase pathway, arginine => glutamate (module M00879, complete in this genome)]
(1) L-Arginine => N2-Succinyl-L-arginine. Succinyl-CoA + L-Arginine <=> CoA + N2-Succinyl-L-arginine (R00832, EC 2.3.1.109). Catalysed by arginine N-succinyltransferase: astA (CE10_2026).
(2) N2-Succinyl-L-arginine => N2-Succinyl-L-ornithine. N2-Succinyl-L-arginine + 2 H2O <=> N2-Succinyl-L-ornithine + CO2 + 2 Ammonia (R04189, EC 3.5.3.23). Catalysed by succinylarginine dihydrolase: astB (CE10_2024).
(3) N2-Succinyl-L-ornithine => N-Succinyl-L-glutamate 5-semialdehyde. N2-Succinyl-L-ornithine + 2-Oxoglutarate <=> N-Succinyl-L-glutamate 5-semialdehyde + L-Glutamate (R04217, EC 2.6.1.81). Catalysed by succinylornithine aminotransferase: astC (CE10_2027).
(4) N-Succinyl-L-glutamate 5-semialdehyde => N-Succinyl-L-glutamate. N-Succinyl-L-glutamate 5-semialdehyde + NAD+ + H2O <=> N-Succinyl-L-glutamate + NADH + H+ (R05049, EC 1.2.1.71). Catalysed by succinylglutamic semialdehyde dehydrogenase: astD (CE10_2025).
(5) N-Succinyl-L-glutamate => L-Glutamate. N-Succinyl-L-glutamate + H2O <=> L-Glutamate + Succinate (R00411, EC 3.5.1.96). Catalysed by succinylglutamate desuccinylase: astE (CE10_2023).

[Polyamine biosynthesis, arginine => agmatine => putrescine => spermidine (module M00133, complete in this genome)]
(1) L-Arginine => Agmatine. L-Arginine <=> Agmatine + CO2 (R00566, EC 4.1.1.19). Catalysed by arginine decarboxylase: adiA (CE10_4833); arginine decarboxylase: speA (CE10_3381).
(2) Agmatine => Putrescine. Agmatine + H2O <=> Putrescine + Urea (R01157, EC 3.5.3.11). Catalysed by agmatinase: speB (CE10_3379).
(3) New starting compound: S-Adenosyl-L-methionine => S-Adenosylmethioninamine. S-Adenosyl-L-methionine + H+ <=> S-Adenosylmethioninamine + CO2 (R00178, EC 4.1.1.50). Catalysed by S-adenosylmethionine decarboxylase: speD (CE10_0120).
(4) S-Adenosylmethioninamine + Putrescine => Spermidine. S-Adenosylmethioninamine + Putrescine <=> 5'-Methylthioadenosine + Spermidine (R01920, EC 2.5.1.16). Catalysed by spermidine synthase: speE (CE10_0121).

[Proline biosynthesis, glutamate => proline (module M00015, complete in this genome)]
(1) L-Glutamate => L-Glutamyl 5-phosphate. ATP + L-Glutamate <=> ADP + L-Glutamyl 5-phosphate (R00239, EC 2.7.2.11). Catalysed by glutamate 5-kinase: proB (CE10_0243).
(2) L-Glutamyl 5-phosphate => L-Glutamate 5-semialdehyde. L-Glutamate 5-semialdehyde + Orthophosphate + NADP+ <=> L-Glutamyl 5-phosphate + NADPH + H+ (R03313, EC 1.2.1.41). Catalysed by glutamate-5-semialdehyde dehydrogenase: proA (CE10_0244).
(3) L-Glutamate 5-semialdehyde <=> (S)-1-Pyrroline-5-carboxylate. L-Glutamate 5-semialdehyde <=> (S)-1-Pyrroline-5-carboxylate + H2O (R03314). Non-enzymatic.
(4) (S)-1-Pyrroline-5-carboxylate <=> L-Proline. L-Proline + NADP+ <=> (S)-1-Pyrroline-5-carboxylate + NADPH + H+ (R01251, EC 1.5.1.2). Catalysed by pyrroline-5-carboxylate reductase: proC (CE10_0349).

[Proline degradation, proline => glutamate (module M00970, complete in this genome)]
(1) L-Proline => (S)-1-Pyrroline-5-carboxylate. L-Proline + Quinone <=> (S)-1-Pyrroline-5-carboxylate + Hydroquinone (R01253, EC 1.5.5.2). Catalysed by RHH-type transcriptional regulator, proline utilization regulon repressor / proline dehydrogenase / delta 1-pyrroline-5-carboxylate dehydrogenase: putA (CE10_1092).
(2) (S)-1-Pyrroline-5-carboxylate <=> L-Glutamate 5-semialdehyde. L-Glutamate 5-semialdehyde <=> (S)-1-Pyrroline-5-carboxylate + H2O (R03314). Non-enzymatic.
(3) L-Glutamate 5-semialdehyde => L-Glutamate. L-Glutamate 5-semialdehyde + NADP+ + H2O <=> L-Glutamate + NADPH + H+ (R13148, EC 1.2.1.88). Catalysed by RHH-type transcriptional regulator, proline utilization regulon repressor / proline dehydrogenase / delta 1-pyrroline-5-carboxylate dehydrogenase: putA.

[GABA biosynthesis, prokaryotes, putrescine => GABA (module M00136, partly present)]
(1) Putrescine => gamma-L-Glutamylputrescine. ATP + L-Glutamate + Putrescine <=> ADP + Orthophosphate + gamma-L-Glutamylputrescine (R07414, EC 6.3.1.11). Catalysed by gamma-glutamylputrescine synthase: puuA (CE10_1545).
(2) gamma-L-Glutamylputrescine => gamma-Glutamyl-gamma-aminobutyraldehyde. gamma-L-Glutamylputrescine + H2O + Oxygen <=> gamma-Glutamyl-gamma-aminobutyraldehyde + Ammonia + Hydrogen peroxide (R07415, EC 1.4.3.-). Catalysed by gamma-glutamylputrescine oxidase: puuB (CE10_1549).
(3) gamma-Glutamyl-gamma-aminobutyraldehyde => 4-(L-gamma-Glutamylamino)butanoate. Reaction R07417 or R07418. No gene is listed for this step.
(4) 4-(L-gamma-Glutamylamino)butanoate => 4-Aminobutanoate. 4-(L-gamma-Glutamylamino)butanoate + H2O <=> 4-Aminobutanoate + L-Glutamate (R07419, EC 3.5.1.94). Catalysed by gamma-glutamyl-gamma-aminobutyrate hydrolase: puuD (CE10_1546).

[Further reactions]
- (S)-1-Pyrroline-5-carboxylate <=> L-Proline. L-Proline + NAD+ <=> (S)-1-Pyrroline-5-carboxylate + NADH + H+ (R01248, EC 1.5.1.2). Catalysed by pyrroline-5-carboxylate reductase: proC.
- L-Ornithine => Putrescine. L-Ornithine <=> Putrescine + CO2 (R00670, EC 4.1.1.17). Catalysed by ornithine decarboxylase: speF (CE10_0682), speC (CE10_3414).
- 4-Aminobutyraldehyde => 4-Aminobutanoate. 4-Aminobutyraldehyde + NAD+ + H2O <=> 4-Aminobutanoate + NADH + H+ (R02549, EC 1.2.1.19). Catalysed by aminobutyraldehyde dehydrogenase: prr (CE10_1637).
- Putrescine => N-Acetylputrescine. Acetyl-CoA + Putrescine <=> CoA + N-Acetylputrescine (R01154, EC 2.3.1.57). Catalysed by diamine N-acetyltransferase: speG (CE10_1854).
- Putrescine => 4-Aminobutyraldehyde. Putrescine + 2-Oxoglutarate <=> 4-Aminobutyraldehyde + L-Glutamate (R01155, EC 2.6.1.82). Catalysed by putrescine aminotransferase: patA (CE10_3604).
- Creatinine => N-Methylhydantoin. Creatinine + H2O <=> N-Methylhydantoin + Ammonia (R02922, EC 3.5.4.21). Catalysed by cytosine/creatinine deaminase: codA (CE10_0305).
- L-Glutamate 5-semialdehyde => L-Glutamate. L-Glutamate 5-semialdehyde + NAD+ + H2O <=> L-Glutamate + NADH + H+ (R00245, EC 1.2.1.88). Catalysed by RHH-type transcriptional regulator, proline utilization regulon repressor / proline dehydrogenase / delta 1-pyrroline-5-carboxylate dehydrogenase: putA.
- (S)-1-Pyrroline-5-carboxylate => L-Glutamate. (S)-1-Pyrroline-5-carboxylate + NAD+ + 2 H2O <=> L-Glutamate + NADH + H+ (R00707, EC 1.2.1.88). Catalysed by RHH-type transcriptional regulator, proline utilization regulon repressor / proline dehydrogenase / delta 1-pyrroline-5-carboxylate dehydrogenase: putA.
- L-1-Pyrroline-3-hydroxy-5-carboxylate => Hydroxyproline. Hydroxyproline + NAD+ <=> L-1-Pyrroline-3-hydroxy-5-carboxylate + NADH + H+ (R03291, EC 1.5.1.2). Catalysed by pyrroline-5-carboxylate reductase: proC.
- L-1-Pyrroline-3-hydroxy-5-carboxylate => Hydroxyproline. Hydroxyproline + NADP+ <=> L-1-Pyrroline-3-hydroxy-5-carboxylate + NADPH + H+ (R03293, EC 1.5.1.2). Catalysed by pyrroline-5-carboxylate reductase: proC.
- L-4-Hydroxyglutamate semialdehyde => L-erythro-4-Hydroxyglutamate. L-erythro-4-Hydroxyglutamate + NADH + H+ <=> L-4-Hydroxyglutamate semialdehyde + NAD+ + H2O (R05051, EC 1.2.1.88). Catalysed by RHH-type transcriptional regulator, proline utilization regulon repressor / proline dehydrogenase / delta 1-pyrroline-5-carboxylate dehydrogenase: putA.
- L-erythro-4-Hydroxyglutamate => (4R)-4-Hydroxy-2-oxoglutarate. L-erythro-4-Hydroxyglutamate + 2-Oxoglutarate <=> (4R)-4-Hydroxy-2-oxoglutarate + L-Glutamate (R05052, EC 2.6.1.1). Catalysed by aspartate aminotransferase: aspC (CE10_0956).
- L-1-Pyrroline-3-hydroxy-5-carboxylate => L-erythro-4-Hydroxyglutamate. L-1-Pyrroline-3-hydroxy-5-carboxylate + NAD+ + 2 H2O <=> L-erythro-4-Hydroxyglutamate + NADH + H+ (R04444, EC 1.2.1.88). Catalysed by RHH-type transcriptional regulator, proline utilization regulon repressor / proline dehydrogenase / delta 1-pyrroline-5-carboxylate dehydrogenase: putA.
- L-1-Pyrroline-3-hydroxy-5-carboxylate => L-erythro-4-Hydroxyglutamate. L-1-Pyrroline-3-hydroxy-5-carboxylate + NADP+ + 2 H2O <=> L-erythro-4-Hydroxyglutamate + NADPH + H+ (R04445, EC 1.2.1.88). Catalysed by RHH-type transcriptional regulator, proline utilization regulon repressor / proline dehydrogenase / delta 1-pyrroline-5-carboxylate dehydrogenase: putA.

[Modules complete in this genome]
- Polyamine biosynthesis, arginine => agmatine => putrescine => spermidine (M00133)
- Proline biosynthesis, glutamate => proline (M00015)
- Arginine succinyltransferase pathway, arginine => glutamate (M00879)
- Proline degradation, proline => glutamate (M00970)
